Histidine metabolism in an organism or community that the file does not name
Subsystem of E. coli iJR904 (bioasp/meneco-pp), a genome-scale metabolic model of an organism or community that the file does not name. It holds 8 reactions.
The model file names no subsystems; reactions are grouped by the subsystem or pathway that their identifiers have in BiGG, VMH, KEGG or MetaCyc, so a group may be only a fragment of its pathway.

- 1-(5-Phosphoribosyl)-5-[(5-phosphoribosylamino)methylideneamino]imidazole-4-carboxamide <-> 5-[(5-phospho-1-deoxyribulos-1-ylamino)methylideneamino]-1-(5-phosphoribosyl)imidazole-4-carboxamide in the cytosol. 1-(5-phosphoribosyl)-5-[(5-phosphoribosylamino)methylideneamino)imidazole-4-carboxamide isomerase (EC 5.3.1.16), no gene assigned.
- gln-L + 5-[(5-phospho-1-deoxyribulos-1-ylamino)methylideneamino]-1-(5-phosphoribosyl)imidazole-4-carboxamide -> H+ + glu-L + D-erythro-1-(Imidazol-4-yl)glycerol 3-phosphate + 5-Amino-1-(5-Phospho-D-ribosyl)imidazole-4-carboxamide in the cytosol. Imidazole-glycerol-3-phosphate synthase (EC 2.4.2.-, 4.1.3.-, 4.3.2.), no gene assigned.
- glu-L + 3-(Imidazol-4-yl)-2-oxopropyl phosphate -> 2-Oxoglutarate + L-Histidinol phosphate in the cytosol. Histidinol-phosphate transaminase (EC 2.6.1.9), no gene assigned.
- H2O + L-Histidinol phosphate -> Phosphate + L-Histidinol in the cytosol. Histidinol-phosphatase (EC 3.1.3.15), no gene assigned.
- H2O + L-Histidinol + 2 Nicotinamide adenine dinucleotide -> 3 H+ + his-L + 2 Nicotinamide adenine dinucleotide - reduced in the cytosol. Histidinol dehydrogenase (EC 1.1.1.23), no gene assigned.
- ATP C10H12N5O13P3 + Alpha-D-Ribose 5-phosphate <-> H+ + AMP C10H12N5O7P + 5-Phospho-alpha-D-ribose 1-diphosphate in the cytosol. Phosphoribosylpyrophosphate synthetase (EC 2.7.6.1), no gene assigned.
- ATP C10H12N5O13P3 + 5-Phospho-alpha-D-ribose 1-diphosphate -> 1-(5-Phosphoribosyl)-ATP + Diphosphate in the cytosol. ATP phosphoribosyltransferase (EC 2.4.2.17), no gene assigned.
- H2O + 1-(5-Phosphoribosyl)-ATP -> 1-(5-Phosphoribosyl)-AMP + H+ + Diphosphate in the cytosol. Phosphoribosyl-ATP pyrophosphatase (EC 3.6.1.31), no gene assigned.